1618571.0 (lanl/friendlyNets): Reactions with no subsystem
Organism: Candidatus Woesebacteria bacterium GW2011_GWB1_38_8b
95 reactions and 88 genes.

- → DNA replication in the cytosol. DNA replication, encoded by (MCX6705834.1 and MCX6706056.1 and MCX6705760.1 and MCX6705591.1 and MCX6706376.1 and (MCX6705713.1 or MCX6705489.1 or MCX6706374.1) and (MCX6706155.1 or MCX6706057.1) and MCX6705806.1) or MCX6706322.1.
- 0.00280616 Calomide + 0.00280616 Ubiquinone-8 + 0.00280616 Heme + 0.00280616 Fe2+ + 0.00280616 Menaquinone 8 + 0.00280616 Riboflavin + 0.00280616 Siroheme + 0.00280616 FMN + 0.00280616 Spermidine + 0.0311453 phosphatidylethanolamine dioctadecanoyl + 0.0311453 Phosphatidylglycerol dioctadecanoyl + 0.00280616 Sulfate + 0.00280616 Mn2+ + 0.00280616 Pyridoxal phosphate + 0.00280616 BIOT + 0.00280616 ACP + 0.246697 L-Arginine + 0.00280616 S-Adenosyl-L-methionine + 0.00280616 GSH + 0.00280616 Co2+ + 0.0250106 core oligosaccharide lipid A + 0.00280616 2-Demethylmenaquinone 8 + 0.241799 L-Isoleucine + 0.00280616 5-Methyltetrahydrofolate + 0.00280616 Ca2+ + 0.00280616 Putrescine + 0.0311453 Stearoylcardiolipin (B. subtilis) + 0.00280616 Cl- + 0.352233 L-Valine + 0.0472019 L-Tryptophan + 0.00280616 TPP + 0.00280616 FAD + 0.00280616 K+ + 0.285438 L-Lysine + 0.00280616 Tetrahydrofolate + 0.0250106 Peptidoglycan polymer (n subunits) + 0.00280616 NAD + 40.1102 ATP + 0.219088 L-Glutamate + 0.0908319 UTP + 0.00280616 CoA + 0.427934 L-Alanine + DNA replication + 0.00280616 Zn2+ + 0.211073 L-Threonine + 0.00280616 10-Formyltetrahydrofolate + 0.0157642 TTP + Protein biosynthesis + 0.135407 GTP + 0.375389 L-Leucine + 0.00280616 Cu2+ + 0.200831 L-Aspartate + 0.184355 L-Proline + 0.0841036 CTP + 0.219088 L-Glutamine + 0.00280616 NADP + 0.50987 Glycine + 0.154519 L-Phenylalanine + RNA transcription + 0.0162769 dCTP + 0.200831 L-Asparagine + 0.127801 L-Methionine + 0.00280616 UDP-N-acetylglucosamine + 0.0157642 dATP + 0.0250106 Bactoprenyl diphosphate + 0.120677 L-Tyrosine + 0.0162769 dGTP + 0.00280616 fe3 + 0.0761465 L-Cysteine + 0.0792636 L-Histidine + 35.5403 H2O + 0.179456 L-Serine + 0.00280616 Mg → 0.00280616 apo-ACP + Biomass + 0.00280616 Dimethylbenzimidazole + 0.00280616 Cobinamide + 40 ADP + 40 H+ + 0.4846 PPi + 39.9972 Phosphate + 0.0250106 Peptidoglycan polymer (n-1 subunits) in the cytosol. biomass, no gene assigned.
- Peptidoglycan polymer (n-1 subunits) + Undecaprenyl-diphospho-N-acetylmuramoyl--N-acetylglucosamine-L-ala-D-glu-meso-2-6-diaminopimeloyl-D-ala-D-ala ⇌ Bactoprenyl diphosphate + Peptidoglycan polymer (n subunits) in the cytosol. Peptidoglycan subunit synthesis, encoded by MCX6706312.1 or MCX6705811.1 or MCX6705810.1.
- gly-asp-L + H2O ⇌ Glycine + L-Aspartate in the cytosol. aminopeptidase (EC 3.4.13.18), encoded by MCX6705492.1.
- Gly-Phe + H2O ⇌ L-Phenylalanine + Glycine in the cytosol. Gly-Phe aminopeptidase (EC 3.4.11.2), encoded by MCX6705492.1.
- L-alanylglycine + H2O ⇌ L-Alanine + Glycine in the cytosol. aminopeptidase (EC 3.4.13.18), encoded by MCX6705492.1.
- Gly-Tyr + H2O ⇌ L-Tyrosine + Glycine in the cytosol. Gly-Try aminopeptidase (EC 3.4.11.2), encoded by MCX6705492.1.
- Gly-Gln + H2O ⇌ Glycine + L-Glutamine in the cytosol. aminopeptidase (EC 3.4.13.18), encoded by MCX6705492.1.
- Gly-Cys + H2O ⇌ L-Cysteine + Glycine in the cytosol. Gly-Cys aminopeptidase (EC 3.4.11.2), encoded by MCX6705492.1.
- gly-glu-L + H2O ⇌ L-Glutamate + Glycine in the cytosol. methionyl aminopeptidase, encoded by MCX6705492.1.
- ala-L-glu-L + H2O ⇌ L-Glutamate + L-Alanine in the cytosol. methionyl aminopeptidase, encoded by MCX6705492.1.
- ala-L-Thr-L + H2O ⇌ L-Threonine + L-Alanine in the cytosol. methionyl aminopeptidase, encoded by MCX6705492.1.
- Ala-Gln + H2O ⇌ L-Alanine + L-Glutamine in the cytosol. aminopeptidase (EC 3.4.13.18), encoded by MCX6705492.1.
- ala-L-asp-L + H2O ⇌ L-Alanine + L-Aspartate in the cytosol. aminopeptidase (EC 3.4.13.18), encoded by MCX6705492.1.
- Ala-His + H2O ⇌ L-Histidine + L-Alanine in the cytosol. aminopeptidase (EC 3.4.13.18), encoded by MCX6705492.1.
- met-L-ala-L + H2O + H+ ⇌ L-Alanine + L-Methionine in the cytosol. methionyl aminopeptidase, encoded by MCX6705492.1.
- ATP + L-Alanine + UDP-MurNAc → H2O + ADP + Phosphate + UDP-N-acetylmuramoyl-L-alanine in the cytosol. UDP-N-acetylmuramate-alanine ligase, no gene assigned.
- Gly-Met + H2O ⇌ L-Methionine + Glycine in the cytosol. aminopeptidase (EC 3.4.13.18), encoded by MCX6705492.1.
- Gly-Leu + H2O ⇌ Glycine + L-Leucine in the cytosol. Gly-Leu aminopeptidase (EC 3.4.11.2), encoded by MCX6705492.1.
- gly-asn-L + H2O ⇌ Glycine + L-Asparagine in the cytosol. methionyl aminopeptidase, encoded by MCX6705492.1.
- 1,2-Diacyl-sn-glycerol ditetradec-7-enoyl + ATP → 1,2-ditetradec-7-enoyl-sn-glycerol 3-phosphate + ADP in the cytosol. diacylglycerol kinase (n-C14:1) (EC 2.7.1.107), encoded by MCX6705646.1.
- 1,2-Dianteisoheptadecanoyl-sn-glycerol + ATP ⇌ 1,2-dianteisoheptadecanoyl-sn-glycerol 3-phosphate + ADP in the cytosol. anteisoheptadecanoyl-Diacylglycerol kinase (EC 2.7.1.107), encoded by MCX6705646.1.
- Palmitoyllipoteichoic acid (n=24), linked, unsubstituted + 24 UDP-N-acetylglucosamine ⇌ Palmitoyllipoteichoic acid (n=24), linked, N-acetyl-D-glucosamine + 24 UDP in the cytosol. palmitoyl-lipoteichoic acid synthesis (n=24), linked, N-acetylglucosamine substituted (EC 2.7.8.-), encoded by MCX6705876.1.
- gly-pro-L + H2O → L-Proline + Glycine in the cytosol. methionyl aminopeptidase, encoded by MCX6705492.1.
- 1,2-Diisopentadecanoyl-sn-glycerol + ATP ⇌ 1,2-diisopentadecanoyl-sn-glycerol 3-phosphate + ADP in the cytosol. isopentadecanoyl-Diacylglycerol kinase (EC 2.7.1.107), encoded by MCX6705646.1.
- Anteisopentadecanoyllipoteichoic acid (n=24), linked, unsubstituted + 24 UDP-N-acetylglucosamine ⇌ Anteisopentadecanoyllipoteichoic acid (n=24), linked, N-acetyl-D-glucosamine + 24 UDP in the cytosol. anteisopentadecanoyl-lipoteichoic acid synthesis (n=24), linked, N-acetylglucosamine substituted (EC 2.7.8.-), encoded by MCX6705876.1.
- 1,2-Diacyl-sn-glycerol dioctadec-11-enoyl + ATP ⇌ 1,2-dioctadec-11-enoyl-sn-glycerol 3-phosphate + ADP in the cytosol. diacylglycerol kinase (n-C18:1) (EC 2.7.1.107), encoded by MCX6705646.1.
- 1,2-Diacyl-sn-glycerol dihexadecanoyl + ATP → 1,2-dihexadecanoyl-sn-glycerol 3-phosphate + ADP in the cytosol. diacylglycerol kinase (n-C16:0) (EC 2.7.1.107), encoded by MCX6705646.1.
- → RNA transcription in the cytosol. RNA transcription, encoded by (MCX6705913.1 or MCX6705915.1 or MCX6705914.1) and MCX6705484.1 and MCX6706321.1 and MCX6705498.1 and (MCX6705913.1 or MCX6705915.1 or MCX6705914.1) and MCX6705979.1.
- two linked disacharide pentapeptide and tetrapeptide murein units (uncrosslinked, middle of chain) + H2O ⇌ D-Alanine + two linked disacharide tetrapeptide murein units (uncrosslinked, middle of chain) in the cytosol. murein D,D-carboxypeptidase (murein5p4p) (periplasm) (EC 3.4.16.4), encoded by MCX6706336.1.
- two disacharide linked murein units, pentapeptide crosslinked tetrapeptide (A2pm->D-ala) (middle of chain) + H2O ⇌ D-Alanine + two disacharide linked murein units, tetrapeptide corsslinked tetrapeptide (A2pm->D-ala) (middle of chain) in the cytosol. murein D,D-carboxypeptidase (murein5px4p) (periplasm) (EC 3.4.16.4), encoded by MCX6706336.1.
- two disacharide linked murein units, tetrapeptide corsslinked tetrapeptide (A2pm->D-ala) (middle of chain) + H2O ⇌ two linked disacharide tetrapeptide murein units (uncrosslinked, middle of chain) in the cytosol. murein D,D-endopeptidase (murein4px4p) (periplasm), encoded by MCX6706336.1.
- Ala-Leu + H2O → L-Leucine + L-Alanine in the cytosol. aminopeptidase (EC 3.4.13.18), encoded by MCX6705492.1.
- → Protein biosynthesis in the cytosol. Protein biosynthesis, encoded by ((MCX6705746.1 or MCX6705747.1) and (MCX6705530.1 or MCX6705531.1) and MCX6705761.1 and MCX6705853.1 and MCX6705567.1 and MCX6705554.1 and MCX6705843.1 and MCX6705557.1 and MCX6705727.1 and MCX6705724.1 and MCX6705495.1 and MCX6706335.1 and MCX6705563.1 and MCX6705726.1 and MCX6705566.1 and (MCX6705905.1 or MCX6705543.1) and MCX6705682.1 and MCX6705500.1 and MCX6705893.1 and MCX6706314.1 and MCX6705995.1 and MCX6705593.1 and MCX6706055.1 and (MCX6706159.1 or MCX6705936.1) and MCX6705558.1 and (MCX6706447.1 or MCX6705669.1) and MCX6705552.1 and MCX6705542.1 and MCX6706071.1 and MCX6706236.1 and MCX6705824.1 and (MCX6705921.1 or MCX6705719.1) and MCX6705564.1 and (MCX6705828.1 or MCX6706394.1) and MCX6705561.1 and MCX6705485.1 and MCX6706069.1 and MCX6705555.1 and MCX6705911.1 and MCX6705976.1 and MCX6705553.1 and MCX6705499.1 and MCX6705497.1 and MCX6706338.1 and MCX6705912.1 and MCX6705728.1 and MCX6705496.1 and MCX6705565.1 and (MCX6705930.1 or MCX6705655.1)) or MCX6706068.1.
- GDP-L-rhamnose + NADP ⇌ GDP-4-oxo-L-rhamnose + NADPH + H+ in the cytosol. dTDP-6-deoxy-L-mannose:NADP+ 4-oxidoreductase (EC 1.1.1.133), encoded by MCX6706119.1 or MCX6705774.1.
- 1,2-Diisohexadecanoyl-sn-glycerol + ATP → 1,2-diisohexadecanoyl-sn-glycerol 3-phosphate + ADP in the cytosol. isohexadecanoyl-Diacylglycerol kinase (EC 2.7.1.107), encoded by MCX6705646.1.
- 1,2-Diacyl-sn-glycerol dioctadecanoyl + ATP → 1,2-dioctadecanoyl-sn-glycerol 3-phosphate + ADP in the cytosol. diacylglycerol kinase (n-C18:0) (EC 2.7.1.107), encoded by MCX6705646.1.
- CTP + 1,2-dioctadecanoyl-sn-glycerol 3-phosphate → CDP-1,2-dioctadecanoylglycerol + PPi + H+ in the cytosol. CDP-diacylglycerol synthetase (n-C18:0) (EC 2.7.7.41), no gene assigned.
- L-Serine + CDP-1,2-dioctadecanoylglycerol → CMP + 2 H+ + phosphatidylserine dioctadecanoyl in the cytosol. Phosphatidylserine syntase (n-C18:0) (EC 2.7.8.8), no gene assigned.
- phosphatidylserine dioctadecanoyl + 2 H+ → CO2 + phosphatidylethanolamine dioctadecanoyl in the cytosol. Phosphatidylserine decarboxylase (n-C18:0) (EC 4.1.1.65), no gene assigned.
- 1,2-dioctadecanoyl-sn-glycerol 3-phosphate + Phosphatidylglycerol dioctadecanoyl → cardiolipin tetraoctadecanoyl + H2O in the cytosol. cardiolipin hydrolase (periplasm, n-C18:0), no gene assigned.
- Glycerol + cardiolipin tetraoctadecanoyl → 2 Phosphatidylglycerol dioctadecanoyl in the cytosol. cardiolipin synthase (periplasmic, n-C18:0), no gene assigned.
- 2 Phosphatidylglycerol dioctadecanoyl → Glycerol + Stearoylcardiolipin (B. subtilis) in the cytosol. stearoyl-cardiolipin synthase, no gene assigned.
- 1,2-Diisoheptadecanoyl-sn-glycerol + ATP ⇌ 1,2-diisoheptadecanoyl-sn-glycerol 3-phosphate + ADP in the cytosol. isoheptadecanoyl-Diacylglycerol kinase (EC 2.7.1.107), encoded by MCX6705646.1.
- Isopentadecanoyllipoteichoic acid (n=24), linked, unsubstituted + 24 UDP-N-acetylglucosamine ⇌ Isopentadecanoyllipoteichoic acid (n=24), linked, N-acetyl-D-glucosamine + 24 UDP in the cytosol. isopentadecanoyl-lipoteichoic acid synthesis (n=24), linked, N-acetylglucosamine substituted (EC 2.7.8.-), encoded by MCX6705876.1.
- 1,2-Dianteisopentadecanoyl-sn-glycerol + ATP ⇌ 1,2-dianteisopentadecanoyl-sn-glycerol 3-phosphate + ADP in the cytosol. anteisopentadecanoyl-Diacylglycerol kinase (EC 2.7.1.107), encoded by MCX6705646.1.
- H2O + Glycerone-phosphate → Glycerone + Phosphate in the cytosol. Glycerone phosphate phosphohydrolase (alkaline optimum) (EC 3.1.3.1, 3.1.3.2), encoded by MCX6706289.1.
- Stearoyllipoteichoic acid (n=24), linked, unsubstituted + 24 UDP-N-acetylglucosamine ⇌ Stearoyllipoteichoic acid (n=24), linked, N-acetyl-D-glucosamine + 24 UDP in the cytosol. stearoyl-lipoteichoic acid synthesis (n=24), linked, N-acetylglucosamine substituted (EC 2.7.8.-), encoded by MCX6705876.1.
- Isohexadecanoyllipoteichoic acid (n=24), linked, unsubstituted + 24 UDP-N-acetylglucosamine ⇌ Isohexadecanoyllipoteichoic acid (n=24), linked, N-acetyl-D-glucosamine + 24 UDP in the cytosol. isohexadecanoyl-lipoteichoic acid synthesis (n=24), linked, N-acetylglucosamine substituted (EC 2.7.8.-), encoded by MCX6705876.1.
- three disacharide linked murein units (tetrapeptide crosslinked tetrapeptide (A2pm->D-ala) & tetrapeptide corsslinked tetrapeptide (A2pm->D-ala)) (middle of chain) + H2O ⇌ three disacharide linked murein units (tetrapeptide crosslinked tetrapeptide (A2pm->D-ala), one uncrosslinked tetrapaptide) (middle of chain) in the cytosol. murein D,D-endopeptidase (murein4px4px4p) (periplasm), encoded by MCX6706336.1.
- 1,2-Diacyl-sn-glycerol didodecanoyl + ATP → 1,2-didodecanoyl-sn-glycerol 3-phosphate + ADP in the cytosol. diacylglycerol kinase (n-C12:0) (EC 2.7.1.107), encoded by MCX6705646.1.
- Triphosphate + AMP ⇌ ADP + PPi in the cytosol. adenylate kinase (Inorganic triphosphate), encoded by MCX6705549.1.
- Myristoyllipoteichoic acid (n=24), linked, unsubstituted + 24 UDP-N-acetylglucosamine ⇌ Myristoyllipoteichoic acid (n=24), linked, N-acetyl-D-glucosamine + 24 UDP in the cytosol. myristoyl-lipoteichoic acid synthesis (n=24), linked, N-acetylglucosamine substituted (EC 2.7.8.-), encoded by MCX6705876.1.
- 1,2-Diisotetradecanoyl-sn-glycerol + ATP ⇌ 1,2-diisotetradecanoyl-sn-glycerol 3-phosphate + ADP in the cytosol. isotetradecanoyl-Diacylglycerol kinase (EC 2.7.1.107), encoded by MCX6705646.1.
- Isotetradecanoyllipoteichoic acid (n=24), linked, unsubstituted + 24 UDP-N-acetylglucosamine ⇌ Isotetradecanoyllipoteichoic acid (n=24), linked, N-acetyl-D-glucosamine + 24 UDP in the cytosol. isotetradecanoyl-lipoteichoic acid synthesis (n=24), linked, N-acetylglucosamine substituted (EC 2.7.8.-), encoded by MCX6705876.1.
- 1,2-Diacyl-sn-glycerol ditetradecanoyl + ATP → 1,2-ditetradecanoyl-sn-glycerol 3-phosphate + ADP in the cytosol. diacylglycerol kinase (n-C14:0) (EC 2.7.1.107), encoded by MCX6705646.1.
- 1,2-Diacyl-sn-glycerol dihexadec-9-enoyl + ATP → 1,2-dihexadec-9-enoyl-sn-glycerol 3-phosphate + ADP in the cytosol. diacylglycerol kinase (n-C16:1) (EC 2.7.1.107), encoded by MCX6705646.1.
- 5-Hydroxyisourate + H2O → CO2 + H+ + (R)-Allantoin in the cytosol. rxn04132, no gene assigned.
- H2O + 5-Hydroxyisourate → Allantoin + CO2 + H+ in the cytosol. rxn04133, no gene assigned.
- Glyoxalate + NH3 → Iminoglycine + H2O in the cytosol. RXN-13329, no gene assigned.
- all-trans-Heptaprenyl diphosphate + Isopentenyldiphosphate → Farnesylfarnesylgeraniol + PPi + H+ in the cytosol. rxn12008 (EC 2.5.1.-), no gene assigned.
- Succinylbenzoyl-CoA → CoA + 1-4-Dihydroxy-2-naphthoate in the cytosol. O-Succinylbenzoyl-CoA 1,4-dihydroxy-2-naphthoate-lyase (EC 4.1.3.36), no gene assigned.
- NADP + H+ + dCDP → NAD + dCTP in the cytosol. NAD kinase (dCTP) (EC 2.7.1.23), no gene assigned.
- 2 S + Dethiobiotin → H2S + H+ + BIOT in the cytosol. biotin synthase, no gene assigned.
- S + Sulfite → H2S2O3 in the cytosol. rxn00625, no gene assigned.
- heptosyl-heptosyl-kdo2-lipidA + ATP → phospho-heptosyl-heptosyl-kdo2-lipidA + ADP + 4 H+ in the cytosol. LPS heptose kinase I (LPS core synthesis), no gene assigned.
- ADP-L-glycero-D-manno-heptose + phospho-heptosyl-heptosyl-kdo2-lipidA → ADP + heptosyl-phospho-heptosyl-heptosyl-kdo2-lipidA in the cytosol. heptosyltransferase III (LPS core synthesis), no gene assigned.
- heptosyl-phospho-heptosyl-heptosyl-kdo2-lipidA + ATP → phospho-heptosyl-phospho-heptosyl-heptosyl-kdo2-lipidA + ADP + H+ in the cytosol. LPS heptose kinase II (LPS core synthesis), no gene assigned.
- CMP-KDO + phospho-heptosyl-phospho-heptosyl-heptosyl-kdo2-lipidA → CMP + H+ + kdo-phospho-heptosyl-phospho-heptosyl-heptosyl-kdo2-lipidA in the cytosol. 3-deoxy-D-manno-octulosonic acid transferase III (LPS core biosynthesis), no gene assigned.
- kdo-phospho-heptosyl-phospho-heptosyl-heptosyl-kdo2-lipidA + 4 H+ + dTDP-rhamnose → inner core oligosaccharide lipid A + dTDP in the cytosol. rhamnosyltransferase I (LPS core biosynthesis), no gene assigned.
- UDP-glucose + inner core oligosaccharide lipid A → UDP + 4 H+ + glucosyl-inner core oligosaccharide lipid A in the cytosol. glucosyltransferase I (LPS core synthesis), no gene assigned.
- glucosyl-inner core oligosaccharide lipid A + UDP-glucose → galactosyl-glucosyl-inner core oligosaccharide lipid A + UDP in the cytosol. galactosyltransferase I (LPS core synthesis), no gene assigned.
- UDP-glucose + galactosyl-glucosyl-inner core oligosaccharide lipid A → UDP + glucosyl-galactosyl-glucosyl-inner core oligosaccharide lipid A in the cytosol. glucosyltransferase II (LPS core synthesis), no gene assigned.
- glucosyl-galactosyl-glucosyl-inner core oligosaccharide lipid A + UDP-glucose → UDP + glucosyl-glucosyl-galactosyl-glucosyl-inner core oligosaccharide lipid A in the cytosol. glucosyltransferase III (LPS core synthesis), no gene assigned.
- glucosyl-glucosyl-galactosyl-glucosyl-inner core oligosaccharide lipid A + ADP-L-glycero-D-manno-heptose → ADP + core oligosaccharide lipid A in the cytosol. heptosyltransferase IV (LPS core synthesis), no gene assigned.
- 2 H2O + NH3 + 3 Menaquinone 8 → 2 H+ + Nitrite + 3 Menaquinol 8 in the cytosol. nitrite Reductase (Menaquinole-8, periplasm), no gene assigned.
- 3 Ubiquinol-8 + 2 H+ + Nitrite → 2 H2O + NH3 + 3 Ubiquinone-8 in the cytosol. nitrite Reductase (Ubiquinole-8, periplasm), no gene assigned.
- H2O + Adenosine 3-5-bisphosphate → Phosphate + AMP in the cytosol. Adenosine 3',5'-bisphosphate 3'-phosphohydrolase (EC 3.1.3.7), no gene assigned.
- ATP + ddca + ACP → Dodecanoyl-ACP + PPi + AMP + H+ in the cytosol. laurate-[acyl-carrier-protein] ligase (EC 6.2.1.20), no gene assigned.
- D-glucose-6-phosphate → D-fructose-6-phosphate in the cytosol. D-glucose-6-phosphate aldose-ketose-isomerase (EC 5.3.1.9), no gene assigned.
- PPi + D-fructose-6-phosphate → Phosphate + H+ + D-fructose-1,6-bisphosphate in the cytosol. diphosphate:D-fructose-6-phosphate 1-phosphotransferase (EC 2.7.1.90), no gene assigned.
- ATP + Myristic acid + ACP → PPi + AMP + H+ + Myristoyl-ACP in the cytosol. myristate-[acyl-carrier-protein] ligase (EC 6.2.1.20), no gene assigned.
- NAD + Myristoyl-ACP → Tetradecenoyl-ACP + NADH + 2 H+ in the cytosol. Myristoyl-[acyl-carrier protein] synthase, no gene assigned.
- H2O + Tetradecenoyl-ACP → HMA in the cytosol. (3R)-3-Hydroxypalmitoyl-[acyl-carrier-protein] hydro-lyase, no gene assigned.
- Chlorophyll b + NADP → 7(1)-Hydroxychlorophyll a + NADPH + O2 in the cytosol. RXN-7678, no gene assigned.
- Maltotetraose + Glucose-1-phosphate → Maltopentaose + Phosphate in the cytosol. Maltodextrin phosphorylase (maltopentaose), no gene assigned.
- Maltopentaose → Amylose in the cytosol. alpha-amylase, no gene assigned.
- Amylose → Glycogen in the cytosol. 1,4-alpha-glucan branching enzyme (EC 2.4.1.18), no gene assigned.
- UDP + Glycogen → UDP-glucose + glycogen(n-1) in the cytosol. glycogen synthase (UDPGlc), no gene assigned.
- Phosphate + Glycogen → Glucose-1-phosphate + glycogen(n-1) in the cytosol. 1,4-alpha-glucan-branching enzyme, no gene assigned.
- Glucose-1-phosphate + Riboflavin → D-Glucose + FMN in the cytosol. D-Glucose-1-phosphate:riboflavin 5'-phosphotransferase (EC 2.7.1.42), no gene assigned.
- D-Glucose + Amylotriose → H2O + Maltotetraose in the cytosol. Maltodextrin glucosidase (maltotetraose), no gene assigned.
- H2O + 2 Glucose-1-phosphate → 2 Phosphate + Maltose in the cytosol. alpha-D-Glucose-1-phosphate:alpha-D-glucose-1-phosphate 4-alpha-D-glucosyltransferase (dephosphorylating) (EC 2.4.1.139), no gene assigned.
- Succinate + Menaquinone 8 → Fumarate + Menaquinol 8 in the cytosol. fumarate reductase (EC 1.3.99.1), no gene assigned.
- Fumarate + 2-Demethylmenaquinol 8 → Succinate + 2-Demethylmenaquinone 8 in the cytosol. fumarate reductase (EC 1.3.99.1), no gene assigned.

Genes: MCX6705834.1, MCX6706056.1, MCX6705760.1, MCX6705591.1, MCX6706376.1, MCX6705713.1, MCX6705489.1, MCX6706374.1, MCX6706155.1, MCX6706057.1, MCX6705806.1, MCX6706322.1, MCX6705492.1, MCX6706336.1, MCX6705646.1, MCX6705876.1, MCX6705913.1, MCX6705915.1, MCX6705914.1, MCX6705484.1, MCX6706321.1, MCX6705498.1, MCX6705979.1, MCX6705746.1, MCX6705747.1, MCX6705530.1, MCX6705531.1, MCX6705761.1, MCX6705853.1, MCX6705567.1, MCX6705554.1, MCX6705843.1, MCX6705557.1, MCX6705727.1, MCX6705724.1, MCX6705495.1, MCX6706335.1, MCX6705563.1, MCX6705726.1, MCX6705566.1, MCX6705905.1, MCX6705543.1, MCX6705682.1, MCX6705500.1, MCX6705893.1, MCX6706314.1, MCX6705995.1, MCX6705593.1, MCX6706055.1, MCX6706159.1, MCX6705936.1, MCX6705558.1, MCX6706447.1, MCX6705669.1, MCX6705552.1, MCX6705542.1, MCX6706071.1, MCX6706236.1, MCX6705824.1, MCX6705921.1, MCX6705719.1, MCX6705564.1, MCX6705828.1, MCX6706394.1, MCX6705561.1, MCX6705485.1, MCX6706069.1, MCX6705555.1, MCX6705911.1, MCX6705976.1, MCX6705553.1, MCX6705499.1, MCX6705497.1, MCX6706338.1, MCX6705912.1, MCX6705728.1, MCX6705496.1, MCX6705565.1, MCX6705930.1, MCX6705655.1, MCX6706068.1, MCX6706119.1, MCX6705774.1, MCX6706289.1, MCX6706312.1, MCX6705811.1, MCX6705810.1, MCX6705549.1